Benzoate degradation in Escherichia coli O111:H- (strain 11128 / EHEC)
Subsystem of Path2Models BMID000000141459, a genome-scale metabolic model of Escherichia coli O111:H- (strain 11128 / EHEC). It holds 10 reactions and 23 genes.
The model assigns no subsystems; reactions are grouped by the KEGG pathway of their KEGG reaction, so a group may be only a fragment of its pathway. Arrows are two-way because the pipeline did not curate directions.

reaction | equation | compartment | EC | gene rule | PMID
(S)-3-Hydroxybutanoyl-CoA hydro-lyase | H2O + crotonoyl-CoA(4-) <=> (S)-3-hydroxybutanoyl-CoA(4-) | intracellular | 4.2.1.-, 4.2.1.116, 4.2.1.17, 4.2.1.55 | ECO111_1787 or ECO111_3088 or ECO111_4672 or MetaCyc_GJCW_1835_MONOMER or MetaCyc_GJCW_4839_MONOMER | -
(S)-3-Hydroxybutanoyl-CoA:NADP+ oxidoreductase | H(+) + acetoacetyl-CoA(4-) + NADPH <=> (S)-3-hydroxybutanoyl-CoA(4-) + NADP(+) | intracellular | 1.1.1.157, 1.1.1.35 | ECO111_1789 or ECO111_3088 or ECO111_4672 | -
Acetyl-CoA:acetyl-CoA C-acetyltransferase | CoA + acetoacetyl-CoA(4-) <=> 2 acetyl-CoA(4-) | intracellular | 2.3.1.16, 2.3.1.9 | ECO111_3573 | -
Succinyl-CoA:acetyl-CoA C-acyltransferase | CoA + 3-oxoadipyl-CoA(5-) <=> acetyl-CoA(4-) + succinyl-CoA(5-) | intracellular | 2.3.1.-, 2.3.1.16, 2.3.1.174 | ECO111_1791 or ECO111_3089 or ECO111_4671 | -
acetaldehyde:NAD+ oxidoreductase (CoA-acetylating) | H(+) + NADH(2-) + acetyl-CoA(4-) <=> CoA + acetaldehyde + NAD(+) | intracellular | 1.2.1.10 | ECO111_0387 or ECO111_1568 or ECO111_3175 or MetaCyc_GJCW_1976_MONOMER or MetaCyc_GJCW_3277_MONOMER or MetaCyc_GJCW_4562_MONOMER | -
4-hydroxy-2-oxopentanoate pyruvate-lyase (acetaldehyde-forming) | pyruvate + acetaldehyde <=> 4-hydroxy-2-oxopentanoate | intracellular | 4.1.3.39 | ECO111_0388 or MetaCyc_GJCW_398_MONOMER | -
R02601 | H2O + 2-Hydroxy-2,4-pentadienoate <=> 4-hydroxy-2-oxopentanoate | intracellular | 4.2.1.-, 4.2.1.80 | ECO111_0386 or MetaCyc_GJCW_396_MONOMER | -
benzene,NADH:oxygene 1,2-oxidoreductase | H(+) + NADH(2-) + benzene + dioxygen <=> cis-1,2-dihydrobenzene-1,2-diol + NAD(+) | intracellular | 1.14.12.3 | ECO111_3264 or ECO111_3266 | -
benzoate:CoA ligase (AMP-forming) | diphosphate(3-) + AMP + benzoyl-CoA <=> CoA + benzoate + ATP | intracellular | 6.2.1.25 | - | -
R03966 | (3E)-2-oxohex-3-enedioate <=> (3E)-2-oxohex-3-enedioate | intracellular | 5.3.2.-, 5.3.2.6 | ECO111_1852 | -